ecModel (SysBioChalmers/EnzymeConstrained_humanModels): Exchange/demand reactions (part 4 of 8)
Organism: Homo sapiens
1879 reactions and 6 genes.

reaction | equation | compartment | EC | gene rule | PMID
HMR_9692_REV: (reversible) | spermine dialdehyde [boundary] => spermine dialdehyde [extracellular] | several | - | - | -
HMR_9702 | coproporphyrin III [extracellular] => coproporphyrin III [boundary] | several | - | - | -
HMR_9702_REV: (reversible) | coproporphyrin III [boundary] => coproporphyrin III [extracellular] | several | - | - | -
HMR_9736 | cholesterol-ester pool [lysosome] => cholesterol-ester pool [boundary] | several | - | - | -
HMR_9736_REV: (reversible) | cholesterol-ester pool [boundary] => cholesterol-ester pool [lysosome] | several | - | - | -
EX_xolest2_hs[e]_REV: Exchange of Cholesterol Ester (from FullR2)  (reversible) | cholesterol-ester pool [boundary] => cholesterol-ester pool [extracellular] | several | - | - | -
EX_xolest2_hs[e]: Exchange of Cholesterol Ester (from FullR2) | cholesterol-ester pool [extracellular] => cholesterol-ester pool [boundary] | several | - | - | -
EX_adrn[e]: Exchange of Adrenic Acid | adrenic acid [extracellular] => adrenic acid [boundary] | several | - | - | -
EX_adrn[e]_REV: Exchange of Adrenic Acid  (reversible) | adrenic acid [boundary] => adrenic acid [extracellular] | several | - | - | -
EX_arach[e]: Exchange of Arachidate | eicosanoate [extracellular] => eicosanoate [boundary] | several | - | - | -
EX_arach[e]_REV: Exchange of Arachidate (reversible) | eicosanoate [boundary] => eicosanoate [extracellular] | several | - | - | -
EX_arachd[e]: Exchange of Nc20:4 | arachidonate [extracellular] => arachidonate [boundary] | several | - | - | -
EX_arachd[e]_REV: Exchange of Nc20:4  (reversible) | arachidonate [boundary] => arachidonate [extracellular] | several | - | - | -
EX_clpnd[e]: Exchange of Clupanodonic Acid (Docosapentaenoic (N-3)) | DPA [extracellular] => DPA [boundary] | several | - | - | -
EX_clpnd[e]_REV: Exchange of Clupanodonic Acid (Docosapentaenoic (N-3))  (reversible) | DPA [boundary] => DPA [extracellular] | several | - | - | -
EX_dcsptn1[e]: Exchange of Docosa-4, 7, 10, 13, 16-Pentaenoic Acid (N-6) | (4Z,7Z,10Z,13Z,16Z)-DPA [extracellular] => (4Z,7Z,10Z,13Z,16Z)-DPA [boundary] | several | - | - | -
EX_dcsptn1[e]_REV: Exchange of Docosa-4, 7, 10, 13, 16-Pentaenoic Acid (N-6)  (reversible) | (4Z,7Z,10Z,13Z,16Z)-DPA [boundary] => (4Z,7Z,10Z,13Z,16Z)-DPA [extracellular] | several | - | - | -
EX_dlnlcg[e]: Exchange of Dihomo-Gamma-Linolenic Acid (N-6) | dihomo-gamma-linolenate [extracellular] => dihomo-gamma-linolenate [boundary] | several | - | - | -
EX_dlnlcg[e]_REV: Exchange of Dihomo-Gamma-Linolenic Acid (N-6)  (reversible) | dihomo-gamma-linolenate [boundary] => dihomo-gamma-linolenate [extracellular] | several | - | - | -
EX_eicostet[e]: Exchange of Eicosatetranoic Acid | omega-3-arachidonic acid [extracellular] => omega-3-arachidonic acid [boundary] | several | - | - | -
EX_eicostet[e]_REV: Exchange of Eicosatetranoic Acid  (reversible) | omega-3-arachidonic acid [boundary] => omega-3-arachidonic acid [extracellular] | several | - | - | -
EX_elaid[e]: Exchange of Elaidic Acid | elaidate [extracellular] => elaidate [boundary] | several | - | - | -
EX_elaid[e]_REV: Exchange of Elaidic Acid  (reversible) | elaidate [boundary] => elaidate [extracellular] | several | - | - | -
EX_glygn4[e]: Exchange of Glycogen, Structure 4 (Glycogenin-1, 6-{2[1, 4-Glc], [1, 4-Glc]}) | Glycogen, Structure 4 (Glycogenin-1,6-{2[1,4-Glc], [1,4-Glc]}) [extracellular] => Glycogen, Structure 4 (Glycogenin-1,6-{2[1,4-Glc], [1,4-Glc]}) [boundary] | several | - | - | -
EX_glygn4[e]_REV: Exchange of Glycogen, Structure 4 (Glycogenin-1, 6-{2[1, 4-Glc], [1, 4-Glc]}) (reversible) | Glycogen, Structure 4 (Glycogenin-1,6-{2[1,4-Glc], [1,4-Glc]}) [boundary] => Glycogen, Structure 4 (Glycogenin-1,6-{2[1,4-Glc], [1,4-Glc]}) [extracellular] | several | - | - | -
EX_hdcea[e]: Exchange of Hexadecenoate (N-C16:1) | palmitolate [extracellular] => palmitolate [boundary] | several | - | - | -
EX_hdcea[e]_REV: Exchange of Hexadecenoate (N-C16:1) (reversible) | palmitolate [boundary] => palmitolate [extracellular] | several | - | - | -
EX_hexc[e]: Exchange of Hexacosanoate (N-C26:0) | cerotic acid [extracellular] => cerotic acid [boundary] | several | - | - | -
EX_hexc[e]_REV: Exchange of Hexacosanoate (N-C26:0)  (reversible) | cerotic acid [boundary] => cerotic acid [extracellular] | several | - | - | -
EX_hpdca[e]: Exchange of Heptadecanoate | margaric acid [extracellular] => margaric acid [boundary] | several | - | - | -
EX_hpdca[e]_REV: Exchange of Heptadecanoate  (reversible) | margaric acid [boundary] => margaric acid [extracellular] | several | - | - | -
EX_lgnc[e]: Exchange of Lignoceric Acid | lignocerate [extracellular] => lignocerate [boundary] | several | - | - | -
EX_lgnc[e]_REV: Exchange of Lignoceric Acid  (reversible) | lignocerate [boundary] => lignocerate [extracellular] | several | - | - | -
EX_lneldc[e]: Exchange of Linoelaidic Acid | (6Z,9Z)-octadecadienoic acid [extracellular] => (6Z,9Z)-octadecadienoic acid [boundary] | several | - | - | -
EX_lneldc[e]_REV: Exchange of Linoelaidic Acid  (reversible) | (6Z,9Z)-octadecadienoic acid [boundary] => (6Z,9Z)-octadecadienoic acid [extracellular] | several | - | - | -
EX_lnlncg[e]: Exchange of Gamma-Linolenic Acid | gamma-linolenate [extracellular] => gamma-linolenate [boundary] | several | - | - | -
EX_lnlncg[e]_REV: Exchange of Gamma-Linolenic Acid  (reversible) | gamma-linolenate [boundary] => gamma-linolenate [extracellular] | several | - | - | -
EX_lpchol_hs[e]: Exchange of Lysophosphatidylcholine | 2-lysolecithin pool [extracellular] => 2-lysolecithin pool [boundary] | several | - | - | -
EX_lpchol_hs[e]_REV: Exchange of Lysophosphatidylcholine (reversible) | 2-lysolecithin pool [boundary] => 2-lysolecithin pool [extracellular] | several | - | - | -
EX_nrvnc[e]: Exchange of Nervonic Acid | nervonic acid [extracellular] => nervonic acid [boundary] | several | - | - | -
EX_nrvnc[e]_REV: Exchange of Nervonic Acid  (reversible) | nervonic acid [boundary] => nervonic acid [extracellular] | several | - | - | -
EX_ocdca[e]: Exchange of Octadecanoate (N-C18:0) | stearate [extracellular] => stearate [boundary] | several | - | - | -
EX_ocdca[e]_REV: Exchange of Octadecanoate (N-C18:0) (reversible) | stearate [boundary] => stearate [extracellular] | several | - | - | -
EX_ocdcea[e]: Exchange of Octadecenoate (N-C18:1) | oleate [extracellular] => oleate [boundary] | several | - | - | -
EX_ocdcea[e]_REV: Exchange of Octadecenoate (N-C18:1)  (reversible) | oleate [boundary] => oleate [extracellular] | several | - | - | -
EX_pglyc_hs[e]: Exchange of Phosphatidylglycerol (Homo Sapiens) | PG-CL pool [extracellular] => PG-CL pool [boundary] | several | - | - | -
EX_pglyc_hs[e]_REV: Exchange of Phosphatidylglycerol (Homo Sapiens)  (reversible) | PG-CL pool [boundary] => PG-CL pool [extracellular] | several | - | - | -
EX_ps_hs[e]: Exchange of Phosphatidylserine (Homo Sapiens) | PS-LD pool [extracellular] => PS-LD pool [boundary] | several | - | - | -
EX_ps_hs[e]_REV: Exchange of Phosphatidylserine (Homo Sapiens)  (reversible) | PS-LD pool [boundary] => PS-LD pool [extracellular] | several | - | - | -
EX_ptdca[e]: Exchange of Pentadecanoate | pentadecylic acid [extracellular] => pentadecylic acid [boundary] | several | - | - | -
EX_ptdca[e]_REV: Exchange of Pentadecanoate  (reversible) | pentadecylic acid [boundary] => pentadecylic acid [extracellular] | several | - | - | -
EX_Rtotal[e]: Exchange of R Total | R Total [extracellular] => R Total [boundary] | several | - | - | -
EX_Rtotal[e]_REV: Exchange of R Total  (reversible) | R Total [boundary] => R Total [extracellular] | several | - | - | -
EX_Rtotal2[e]: Exchange of R Total 2 Position | R Total 2 Position [extracellular] => R Total 2 Position [boundary] | several | - | - | -
EX_Rtotal2[e]_REV: Exchange of R Total 2 Position  (reversible) | R Total 2 Position [boundary] => R Total 2 Position [extracellular] | several | - | - | -
EX_Rtotal3[e]: Exchange of R Total 3 Position | R Total 3 Position [extracellular] => R Total 3 Position [boundary] | several | - | - | -
EX_Rtotal3[e]_REV: Exchange of R Total 3 Position  (reversible) | R Total 3 Position [boundary] => R Total 3 Position [extracellular] | several | - | - | -
EX_strdnc[e]: Exchange of Stearidonic Acid | stearidonic acid [extracellular] => stearidonic acid [boundary] | several | - | - | -
EX_strdnc[e]_REV: Exchange of Stearidonic Acid  (reversible) | stearidonic acid [boundary] => stearidonic acid [extracellular] | several | - | - | -
EX_tag_hs[e]: Exchange of Triacylglycerol (Homo Sapiens) | TAG-VLDL pool [extracellular] => TAG-VLDL pool [boundary] | several | - | - | -
EX_tag_hs[e]_REV: Exchange of Triacylglycerol (Homo Sapiens)  (reversible) | TAG-VLDL pool [boundary] => TAG-VLDL pool [extracellular] | several | - | - | -
EX_tethex3[e]: Exchange of Tetracosahexaenoic Acid, N-3 | (6Z,9Z,12Z,15Z,18Z,21Z)-THA [extracellular] => (6Z,9Z,12Z,15Z,18Z,21Z)-THA [boundary] | several | - | - | -
EX_tethex3[e]_REV: Exchange of Tetracosahexaenoic Acid, N-3  (reversible) | (6Z,9Z,12Z,15Z,18Z,21Z)-THA [boundary] => (6Z,9Z,12Z,15Z,18Z,21Z)-THA [extracellular] | several | - | - | -
EX_tetpent3[e]: Exchange of Tetracosapentaenoic Acid, N-3 | (9Z,12Z,15Z,18Z,21Z)-TPA [extracellular] => (9Z,12Z,15Z,18Z,21Z)-TPA [boundary] | several | - | - | -
EX_tetpent3[e]_REV: Exchange of Tetracosapentaenoic Acid, N-3  (reversible) | (9Z,12Z,15Z,18Z,21Z)-TPA [boundary] => (9Z,12Z,15Z,18Z,21Z)-TPA [extracellular] | several | - | - | -
EX_tetpent6[e]: Exchange of Tetracosapentaenoic Acid, N-6 | (6Z,9Z,12Z,15Z,18Z)-TPA [extracellular] => (6Z,9Z,12Z,15Z,18Z)-TPA [boundary] | several | - | - | -
EX_tetpent6[e]_REV: Exchange of Tetracosapentaenoic Acid, N-6  (reversible) | (6Z,9Z,12Z,15Z,18Z)-TPA [boundary] => (6Z,9Z,12Z,15Z,18Z)-TPA [extracellular] | several | - | - | -
EX_tettet6[e]: Exchange of Tetracosatetraenoic Acid N-6 | (9Z,12Z,15Z,18Z)-TTA [extracellular] => (9Z,12Z,15Z,18Z)-TTA [boundary] | several | - | - | -
EX_tettet6[e]_REV: Exchange of Tetracosatetraenoic Acid N-6  (reversible) | (9Z,12Z,15Z,18Z)-TTA [boundary] => (9Z,12Z,15Z,18Z)-TTA [extracellular] | several | - | - | -
EX_ttdca[e]: Exchange of Tetradecanoate (N-C14:0) | myristic acid [extracellular] => myristic acid [boundary] | several | - | - | -
EX_ttdca[e]_REV: Exchange of Tetradecanoate (N-C14:0) (reversible) | myristic acid [boundary] => myristic acid [extracellular] | several | - | - | -
EX_vacc[e]: Exchange of Vaccenic Acid | cis-vaccenic acid [extracellular] => cis-vaccenic acid [boundary] | several | - | - | -
EX_vacc[e]_REV: Exchange of Vaccenic Acid  (reversible) | cis-vaccenic acid [boundary] => cis-vaccenic acid [extracellular] | several | - | - | -
EX_xoltri24[e]: Exchange of 7-Alpha, 24(S)-Dihydroxycholesterol | cholest-5-ene-3beta,7alpha,24(S)-triol [extracellular] => cholest-5-ene-3beta,7alpha,24(S)-triol [boundary] | several | - | - | -
EX_xoltri24[e]_REV: Exchange of 7-Alpha, 24(S)-Dihydroxycholesterol  (reversible) | cholest-5-ene-3beta,7alpha,24(S)-triol [boundary] => cholest-5-ene-3beta,7alpha,24(S)-triol [extracellular] | several | - | - | -
EX_xoltri27[e]: Exchange of 7-Alpha, 27-Dihydroxycholesterol | cholest-5-ene-3beta,7alpha,27-triol [extracellular] => cholest-5-ene-3beta,7alpha,27-triol [boundary] | several | - | - | -
EX_xoltri27[e]_REV: Exchange of 7-Alpha, 27-Dihydroxycholesterol  (reversible) | cholest-5-ene-3beta,7alpha,27-triol [boundary] => cholest-5-ene-3beta,7alpha,27-triol [extracellular] | several | - | - | -
EX_4abutn[e]: Exchange of 4-Ammoniobutanal | 4-aminobutanal [extracellular] => 4-aminobutanal [boundary] | several | - | - | -
EX_4abutn[e]_REV: Exchange of 4-Ammoniobutanal (reversible) | 4-aminobutanal [boundary] => 4-aminobutanal [extracellular] | several | - | - | -
EX_ctp[e]: Exchange of CTP | CTP [extracellular] => CTP [boundary] | several | - | - | -
EX_ctp[e]_REV: Exchange of CTP (reversible) | CTP [boundary] => CTP [extracellular] | several | - | - | -
EX_dgmp[e]: Exchange of dGMP | dGMP [extracellular] => dGMP [boundary] | several | - | - | -
EX_dgmp[e]_REV: Exchange of dGMP (reversible) | dGMP [boundary] => dGMP [extracellular] | several | - | - | -
EX_dha[e]: Exchange of Glycerone | glycerone [extracellular] => glycerone [boundary] | several | - | - | -
EX_dha[e]_REV: Exchange of Glycerone (reversible) | glycerone [boundary] => glycerone [extracellular] | several | - | - | -
EX_dhap[e]: Exchange of Glycerone Phosphate | DHAP [extracellular] => DHAP [boundary] | several | - | - | -
EX_dhap[e]_REV: Exchange of Glycerone Phosphate (reversible) | DHAP [boundary] => DHAP [extracellular] | several | - | - | -
EX_dtmp[e]: Exchange of dTMP | dTMP [extracellular] => dTMP [boundary] | several | - | - | -
EX_dtmp[e]_REV: Exchange of dTMP (reversible) | dTMP [boundary] => dTMP [extracellular] | several | - | - | -
EX_HC01440[e]: Exchange of 3-Keto-Beta-D-Galactose | 3-keto-beta-D-galactose [extracellular] => 3-keto-beta-D-galactose [boundary] | several | - | - | -
EX_HC01440[e]_REV: Exchange of 3-Keto-Beta-D-Galactose (reversible) | 3-keto-beta-D-galactose [boundary] => 3-keto-beta-D-galactose [extracellular] | several | - | - | -
EX_HC01441[e]: Exchange of Lactose-6P | lactose-6-phosphate [extracellular] => lactose-6-phosphate [boundary] | several | - | - | -
EX_HC01441[e]_REV: Exchange of Lactose-6P (reversible) | lactose-6-phosphate [boundary] => lactose-6-phosphate [extracellular] | several | - | - | -
EX_HC01446[e]: Exchange of 3-Ketolactose | 3-ketolactose [extracellular] => 3-ketolactose [boundary] | several | - | - | -
EX_HC01446[e]_REV: Exchange of 3-Ketolactose (reversible) | 3-ketolactose [boundary] => 3-ketolactose [extracellular] | several | - | - | -
EX_HC01577[e]: Exchange of Gamma-Glutamyl-Beta-Cyanoalanine | gamma-glutamyl-beta-cyanoalanine [extracellular] => gamma-glutamyl-beta-cyanoalanine [boundary] | several | - | - | -
EX_HC01577[e]_REV: Exchange of Gamma-Glutamyl-Beta-Cyanoalanine (reversible) | gamma-glutamyl-beta-cyanoalanine [boundary] => gamma-glutamyl-beta-cyanoalanine [extracellular] | several | - | - | -
EX_HC01609[e]: Exchange of Uroporphyrinogeni | uroporphyrinogen I [extracellular] => uroporphyrinogen I [boundary] | several | - | - | -
EX_HC01609[e]_REV: Exchange of Uroporphyrinogeni (reversible) | uroporphyrinogen I [boundary] => uroporphyrinogen I [extracellular] | several | - | - | -
EX_HC01610[e]: Exchange of Coproporphyrinogeni | coproporphyrinogen I [extracellular] => coproporphyrinogen I [boundary] | several | - | - | -
EX_HC01610[e]_REV: Exchange of Coproporphyrinogeni (reversible) | coproporphyrinogen I [boundary] => coproporphyrinogen I [extracellular] | several | - | - | -
EX_HC01700[e]: Exchange of Gamma-Glutamyl-3-Aminopropiononitrile | gamma-glutamyl-3-aminopropiononitrile [extracellular] => gamma-glutamyl-3-aminopropiononitrile [boundary] | several | - | - | -
EX_HC01700[e]_REV: Exchange of Gamma-Glutamyl-3-Aminopropiononitrile (reversible) | gamma-glutamyl-3-aminopropiononitrile [boundary] => gamma-glutamyl-3-aminopropiononitrile [extracellular] | several | - | - | -
EX_HC02160[e]: Exchange of Gm2-Pool | GM2 [extracellular] => GM2 [boundary] | several | - | - | -
EX_HC02160[e]_REV: Exchange of Gm2-Pool (reversible) | GM2 [boundary] => GM2 [extracellular] | several | - | - | -
EX_HC02161[e]: Exchange of Gm1-Pool | GM1 [extracellular] => GM1 [boundary] | several | - | - | -
EX_HC02161[e]_REV: Exchange of Gm1-Pool (reversible) | GM1 [boundary] => GM1 [extracellular] | several | - | - | -
EX_prpp[e]: Exchange of 5-O-Phosphonato-Alpha-D-Ribofuranosyl Diphosphate | PRPP [extracellular] => PRPP [boundary] | several | - | - | -
EX_prpp[e]_REV: Exchange of 5-O-Phosphonato-Alpha-D-Ribofuranosyl Diphosphate (reversible) | PRPP [boundary] => PRPP [extracellular] | several | - | - | -
EX_cdp[e]: Exchange of CDP | CDP [extracellular] => CDP [boundary] | several | - | - | -
EX_cdp[e]_REV: Exchange of CDP  (reversible) | CDP [boundary] => CDP [extracellular] | several | - | - | -
EX_dtdp[e]: Exchange of ({[ (2R, 3S, 5R)-3-Hydroxy-5- (5-Methyl-2, 4-Dioxo-1, 2, 3, 4-Tetrahydropyrimidin-1-Yl)Oxolan-2-Yl]Methyl Phosphonato}Oxy)Phosphonate | dTDP [extracellular] => dTDP [boundary] | several | - | - | -
EX_dtdp[e]_REV: Exchange of ({[ (2R, 3S, 5R)-3-Hydroxy-5- (5-Methyl-2, 4-Dioxo-1, 2, 3, 4-Tetrahydropyrimidin-1-Yl)Oxolan-2-Yl]Methyl Phosphonato}Oxy)Phosphonate  (reversible) | dTDP [boundary] => dTDP [extracellular] | several | - | - | -
EX_HC00955[e]: Exchange of L-3-Cyanoalanine | L-3-cyanoalanine [extracellular] => L-3-cyanoalanine [boundary] | several | - | - | -
EX_HC00955[e]_REV: Exchange of L-3-Cyanoalanine  (reversible) | L-3-cyanoalanine [boundary] => L-3-cyanoalanine [extracellular] | several | - | - | -
EX_HC00002[e]: Exchange of Antichymotrypsin | antichymotrypsin [extracellular] => antichymotrypsin [boundary] | several | - | - | -
EX_HC00002[e]_REV: Exchange of Antichymotrypsin  (reversible) | antichymotrypsin [boundary] => antichymotrypsin [extracellular] | several | - | - | -
EX_HC00004[e]: Exchange of Apoa1 | apoA1 [extracellular] => apoA1 [boundary] | several | - | - | -
EX_HC00004[e]_REV: Exchange of Apoa1  (reversible) | apoA1 [boundary] => apoA1 [extracellular] | several | - | - | -
EX_HC01939[e]: Exchange of Haptoglobin | haptoglobin [extracellular] => haptoglobin [boundary] | several | - | - | -
EX_HC01939[e]_REV: Exchange of Haptoglobin  (reversible) | haptoglobin [boundary] => haptoglobin [extracellular] | several | - | - | -
EX_HC00822[e]: Exchange of Chitobiose | chitobiose [extracellular] => chitobiose [boundary] | several | - | - | -
EX_HC00822[e]_REV: Exchange of Chitobiose  (reversible) | chitobiose [boundary] => chitobiose [extracellular] | several | - | - | -
EX_HC02199[e]: Exchange of Glutathionyl-Leuc4 | glutathionyl-leukotriene C4 [extracellular] => glutathionyl-leukotriene C4 [boundary] | several | - | - | -
EX_HC02199[e]_REV: Exchange of Glutathionyl-Leuc4  (reversible) | glutathionyl-leukotriene C4 [boundary] => glutathionyl-leukotriene C4 [extracellular] | several | - | - | -
EX_HC02200[e]: Exchange of S-Glutathionyl-2-4-Dinitrobenzene | S-glutathionyl-2-4-dinitrobenzene [extracellular] => S-glutathionyl-2-4-dinitrobenzene [boundary] | several | - | - | -
EX_HC02200[e]_REV: Exchange of S-Glutathionyl-2-4-Dinitrobenzene  (reversible) | S-glutathionyl-2-4-dinitrobenzene [boundary] => S-glutathionyl-2-4-dinitrobenzene [extracellular] | several | - | - | -
EX_HC02201[e]: Exchange of S-Glutathionyl-Ethacrynic-Acid | S-glutathionyl-ethacrynic acid [extracellular] => S-glutathionyl-ethacrynic acid [boundary] | several | - | - | -
EX_HC02201[e]_REV: Exchange of S-Glutathionyl-Ethacrynic-Acid  (reversible) | S-glutathionyl-ethacrynic acid [boundary] => S-glutathionyl-ethacrynic acid [extracellular] | several | - | - | -
EX_HC02187[e]: Exchange of Reverse-Triiodthyronine | reverse triiodthyronine [extracellular] => reverse triiodthyronine [boundary] | several | - | - | -
EX_HC02187[e]_REV: Exchange of Reverse-Triiodthyronine  (reversible) | reverse triiodthyronine [boundary] => reverse triiodthyronine [extracellular] | several | - | - | -
EX_CE1935[e]: Exchange of Spermine Monoaldehyde | spermine monoaldehyde [extracellular] => spermine monoaldehyde [boundary] | several | - | - | -
EX_CE1935[e]_REV: Exchange of Spermine Monoaldehyde  (reversible) | spermine monoaldehyde [boundary] => spermine monoaldehyde [extracellular] | several | - | - | -
EX_CE1940[e]: Exchange of Spermidine Monoaldehyde 2 | spermidine monoaldehyde 2 [extracellular] => spermidine monoaldehyde 2 [boundary] | several | - | - | -
EX_CE1940[e]_REV: Exchange of Spermidine Monoaldehyde 2  (reversible) | spermidine monoaldehyde 2 [boundary] => spermidine monoaldehyde 2 [extracellular] | several | - | - | -
EX_CE1943[e]: Exchange of Spermidine Dialdehyde | spermidine dialdehyde [extracellular] => spermidine dialdehyde [boundary] | several | - | - | -
EX_CE1943[e]_REV: Exchange of Spermidine Dialdehyde  (reversible) | spermidine dialdehyde [boundary] => spermidine dialdehyde [extracellular] | several | - | - | -
EX_CE1939[e]: Exchange of Spermidine Monoaldehyde 1 | spermidine monoaldehyde 1 [extracellular] => spermidine monoaldehyde 1 [boundary] | several | - | - | -
EX_CE1939[e]_REV: Exchange of Spermidine Monoaldehyde 1  (reversible) | spermidine monoaldehyde 1 [boundary] => spermidine monoaldehyde 1 [extracellular] | several | - | - | -
EX_CE2838[e]: Exchange of Maltononaose | maltononaose [extracellular] => maltononaose [boundary] | several | - | - | -
EX_CE2838[e]_REV: Exchange of Maltononaose  (reversible) | maltononaose [boundary] => maltononaose [extracellular] | several | - | - | -
EX_23cump[e]: Exchange of 2',3'-Cyclic UMP | 2,3-cyclic-UMP [extracellular] => 2,3-cyclic-UMP [boundary] | several | - | - | -
EX_23cump[e]_REV: Exchange of 2',3'-Cyclic UMP  (reversible) | 2,3-cyclic-UMP [boundary] => 2,3-cyclic-UMP [extracellular] | several | - | - | -
EX_3ump[e]: Exchange of 3'-UMP | 3-UMP [extracellular] => 3-UMP [boundary] | several | - | - | -
EX_3ump[e]_REV: Exchange of 3'-UMP  (reversible) | 3-UMP [boundary] => 3-UMP [extracellular] | several | - | - | -
EX_CE5786[e]: Exchange of Kinetensin | kinetensin [extracellular] => kinetensin [boundary] | several | - | - | -
EX_CE5786[e]_REV: Exchange of Kinetensin  (reversible) | kinetensin [boundary] => kinetensin [extracellular] | several | - | - | -
EX_CE5789[e]: Exchange of Kinetensin 1-8 | kinetensin 1-8 [extracellular] => kinetensin 1-8 [boundary] | several | - | - | -
EX_CE5789[e]_REV: Exchange of Kinetensin 1-8  (reversible) | kinetensin 1-8 [boundary] => kinetensin 1-8 [extracellular] | several | - | - | -
EX_CE5797[e]: Exchange of Neuromedin N | neuromedin N [extracellular] => neuromedin N [boundary] | several | - | - | -
EX_CE5797[e]_REV: Exchange of Neuromedin N  (reversible) | neuromedin N [boundary] => neuromedin N [extracellular] | several | - | - | -
EX_CE5798[e]: Exchange of Neuromedin N (1-4) | neuromedin N(1-4) [extracellular] => neuromedin N(1-4) [boundary] | several | - | - | -
EX_CE5798[e]_REV: Exchange of Neuromedin N (1-4)  (reversible) | neuromedin N(1-4) [boundary] => neuromedin N(1-4) [extracellular] | several | - | - | -
EX_crm_hs[e]: Exchange of N-Acylsphingosine | ceramide pool [extracellular] => ceramide pool [boundary] | several | - | - | -
EX_crm_hs[e]_REV: Exchange of N-Acylsphingosine  (reversible) | ceramide pool [boundary] => ceramide pool [extracellular] | several | - | - | -
EX_CE0074[e]: Exchange of Alloxan | alloxan [extracellular] => alloxan [boundary] | several | - | - | -
EX_CE0074[e]_REV: Exchange of Alloxan  (reversible) | alloxan [boundary] => alloxan [extracellular] | several | - | - | -
EX_C04849[e]: Exchange of (5Z, 9E, 14Z)- (8Xi, 11R, 12S)-11, 12-Epoxy-8-Hydroxyicosa-5, 9, 14-Trienoate | hepoxilin A3 [extracellular] => hepoxilin A3 [boundary] | several | - | - | -
EX_C04849[e]_REV: Exchange of (5Z, 9E, 14Z)- (8Xi, 11R, 12S)-11, 12-Epoxy-8-Hydroxyicosa-5, 9, 14-Trienoate  (reversible) | hepoxilin A3 [boundary] => hepoxilin A3 [extracellular] | several | - | - | -
EX_c12dc[e]: Exchange of Dodecanedioyl Carnitine | Dodecanedioyl Carnitine [extracellular] => Dodecanedioyl Carnitine [boundary] | several | - | - | -
EX_c12dc[e]_REV: Exchange of Dodecanedioyl Carnitine (reversible) | Dodecanedioyl Carnitine [boundary] => Dodecanedioyl Carnitine [extracellular] | several | - | - | -
EX_doco13ac[e]: Exchange of Docosenoic Acid (C22:1) | cis-erucic acid [extracellular] => cis-erucic acid [boundary] | several | - | - | -
EX_doco13ac[e]_REV: Exchange of Docosenoic Acid (C22:1) (reversible) | cis-erucic acid [boundary] => cis-erucic acid [extracellular] | several | - | - | -
EX_docosac[e]: Exchange of Behenic Acid | behenic acid [extracellular] => behenic acid [boundary] | several | - | - | -
EX_docosac[e]_REV: Exchange of Behenic Acid (reversible) | behenic acid [boundary] => behenic acid [extracellular] | several | - | - | -
EX_glysar[e]: Exchange of Glycylsarcosine | Glycylsarcosine [extracellular] => Glycylsarcosine [boundary] | several | - | - | -
EX_glysar[e]_REV: Exchange of Glycylsarcosine (reversible) | Glycylsarcosine [boundary] => Glycylsarcosine [extracellular] | several | - | - | -
EX_fmn[e]: Exchange of FMN | FMN [extracellular] => FMN [boundary] | several | - | - | -
EX_fmn[e]_REV: Exchange of FMN (reversible) | FMN [boundary] => FMN [extracellular] | several | - | - | -
EX_quln[e]: Exchange of Quinolinic Acid | quinolinate [extracellular] => quinolinate [boundary] | several | - | - | -
EX_quln[e]_REV: Exchange of Quinolinic Acid (reversible) | quinolinate [boundary] => quinolinate [extracellular] | several | - | - | -
EX_hLkynr[e]: Exchange | 3-hydroxy-L-kynurenine [extracellular] => 3-hydroxy-L-kynurenine [boundary] | several | - | - | -
EX_hLkynr[e]_REV: Exchange  (reversible) | 3-hydroxy-L-kynurenine [boundary] => 3-hydroxy-L-kynurenine [extracellular] | several | - | - | -
EX_acrn[e]: Exchange of O-Acetylcarnitine | O-acetylcarnitine [extracellular] => O-acetylcarnitine [boundary] | several | - | - | -
EX_acrn[e]_REV: Exchange of O-Acetylcarnitine (reversible) | O-acetylcarnitine [boundary] => O-acetylcarnitine [extracellular] | several | - | - | -
EX_pcrn[e]: Exchange of O-Propanoylcarnitine | O-propanoylcarnitine [extracellular] => O-propanoylcarnitine [boundary] | several | - | - | -
EX_pcrn[e]_REV: Exchange of O-Propanoylcarnitine (reversible) | O-propanoylcarnitine [boundary] => O-propanoylcarnitine [extracellular] | several | - | - | -
EX_lneldccrn[e]: Exchange of 6Z,9Z-Octadecadienoylcarnitine | (6Z,9Z)-octadecadienoylcarnitine [extracellular] => (6Z,9Z)-octadecadienoylcarnitine [boundary] | several | - | - | -
EX_lneldccrn[e]_REV: Exchange of 6Z,9Z-Octadecadienoylcarnitine (reversible) | (6Z,9Z)-octadecadienoylcarnitine [boundary] => (6Z,9Z)-octadecadienoylcarnitine [extracellular] | several | - | - | -
EX_odecrn[e]: Exchange of L-Oleoylcarnitine | octadecenoylcarnitine(5) [extracellular] => octadecenoylcarnitine(5) [boundary] | several | - | - | -
EX_odecrn[e]_REV: Exchange of L-Oleoylcarnitine (reversible) | octadecenoylcarnitine(5) [boundary] => octadecenoylcarnitine(5) [extracellular] | several | - | - | -
EX_stcrn[e]: Exchange of O-Octadecanoyl-R-Carnitine | stearoylcarnitine [extracellular] => stearoylcarnitine [boundary] | several | - | - | -
EX_stcrn[e]_REV: Exchange of O-Octadecanoyl-R-Carnitine (reversible) | stearoylcarnitine [boundary] => stearoylcarnitine [extracellular] | several | - | - | -
EX_pmtcrn[e]: Exchange of L-Palmitoylcarnitine | L-palmitoylcarnitine [extracellular] => L-palmitoylcarnitine [boundary] | several | - | - | -
EX_pmtcrn[e]_REV: Exchange of L-Palmitoylcarnitine (reversible) | L-palmitoylcarnitine [boundary] => L-palmitoylcarnitine [extracellular] | several | - | - | -
EX_hdcecrn[e]: Exchange of Palmitoleoyl-Carnitine | palmitoleoyl-carnitine [extracellular] => palmitoleoyl-carnitine [boundary] | several | - | - | -
EX_hdcecrn[e]_REV: Exchange of Palmitoleoyl-Carnitine (reversible) | palmitoleoyl-carnitine [boundary] => palmitoleoyl-carnitine [extracellular] | several | - | - | -
EX_12HPET[e]: Exchange of 12-Hydroperoxyeicosa-5, 8, 10, 14-Tetraenoate | 12(S)-HPETE [extracellular] => 12(S)-HPETE [boundary] | several | - | - | -
EX_12HPET[e]_REV: Exchange of 12-Hydroperoxyeicosa-5, 8, 10, 14-Tetraenoate (reversible) | 12(S)-HPETE [boundary] => 12(S)-HPETE [extracellular] | several | - | - | -
EX_2oxoadp[e]: Exchange of 2-Oxoadipate | 2-oxoadipate [extracellular] => 2-oxoadipate [boundary] | several | - | - | -
EX_2oxoadp[e]_REV: Exchange of 2-Oxoadipate (reversible) | 2-oxoadipate [boundary] => 2-oxoadipate [extracellular] | several | - | - | -
EX_aracheth[e]: Exchange of O-Arachidonoyl Ethanolamine | O-Arachidonoyl Ethanolamine [extracellular] => O-Arachidonoyl Ethanolamine [boundary] | several | - | - | -
EX_aracheth[e]_REV: Exchange of O-Arachidonoyl Ethanolamine (reversible) | O-Arachidonoyl Ethanolamine [boundary] => O-Arachidonoyl Ethanolamine [extracellular] | several | - | - | -
EX_C04717[e]: Exchange of 13(S)-HPODE | 13(S)-HPODE [extracellular] => 13(S)-HPODE [boundary] | several | - | - | -
EX_C04717[e]_REV: Exchange of 13(S)-HPODE (reversible) | 13(S)-HPODE [boundary] => 13(S)-HPODE [extracellular] | several | - | - | -
EX_CE2537[e]: Exchange of 15-Hydroxy- (8Z, 11Z, 13E)-Eicosatrienoate | 15(S)-HETrE [extracellular] => 15(S)-HETrE [boundary] | several | - | - | -
EX_CE2537[e]_REV: Exchange of 15-Hydroxy- (8Z, 11Z, 13E)-Eicosatrienoate (reversible) | 15(S)-HETrE [boundary] => 15(S)-HETrE [extracellular] | several | - | - | -
EX_didecaeth[e]: Exchange of C12:0-Ethanolamide, Didecanoyl Ethanolamide | C12:0-Ethanolamide, Didecanoyl Ethanolamide [extracellular] => C12:0-Ethanolamide, Didecanoyl Ethanolamide [boundary] | several | - | - | -
EX_didecaeth[e]_REV: Exchange of C12:0-Ethanolamide, Didecanoyl Ethanolamide (reversible) | C12:0-Ethanolamide, Didecanoyl Ethanolamide [boundary] => C12:0-Ethanolamide, Didecanoyl Ethanolamide [extracellular] | several | - | - | -
EX_diholineth[e]: Exchange of Dihomo-Gamma-Linolenoyl Ethanolamide | Dihomo-Gamma-Linolenoyl Ethanolamide [extracellular] => Dihomo-Gamma-Linolenoyl Ethanolamide [boundary] | several | - | - | -
EX_diholineth[e]_REV: Exchange of Dihomo-Gamma-Linolenoyl Ethanolamide (reversible) | Dihomo-Gamma-Linolenoyl Ethanolamide [boundary] => Dihomo-Gamma-Linolenoyl Ethanolamide [extracellular] | several | - | - | -
EX_docohxeth[e]: Exchange of Docosahexaenoyl Ethanolamide | Docosahexaenoyl Ethanolamide [extracellular] => Docosahexaenoyl Ethanolamide [boundary] | several | - | - | -
EX_docohxeth[e]_REV: Exchange of Docosahexaenoyl Ethanolamide (reversible) | Docosahexaenoyl Ethanolamide [boundary] => Docosahexaenoyl Ethanolamide [extracellular] | several | - | - | -
EX_docteteth[e]: Exchange of Docosatetraenoyl Ethanolamide (22:4, Delta 7, 10, 13, 16) | Docosatetraenoyl Ethanolamide (22:4, Delta 7, 10, 13, 16) [extracellular] => Docosatetraenoyl Ethanolamide (22:4, Delta 7, 10, 13, 16) [boundary] | several | - | - | -
EX_docteteth[e]_REV: Exchange of Docosatetraenoyl Ethanolamide (22:4, Delta 7, 10, 13, 16) (reversible) | Docosatetraenoyl Ethanolamide (22:4, Delta 7, 10, 13, 16) [boundary] => Docosatetraenoyl Ethanolamide (22:4, Delta 7, 10, 13, 16) [extracellular] | several | - | - | -
EX_hepdeceth[e]: Exchange of Heptadecanoyl Thanolamide (C17:0) | Heptadecanoyl Thanolamide (C17:0) [extracellular] => Heptadecanoyl Thanolamide (C17:0) [boundary] | several | - | - | -
EX_hepdeceth[e]_REV: Exchange of Heptadecanoyl Thanolamide (C17:0) (reversible) | Heptadecanoyl Thanolamide (C17:0) [boundary] => Heptadecanoyl Thanolamide (C17:0) [extracellular] | several | - | - | -
EX_hexdeceeth[e]: Exchange of Hexadecenoyl Ethanolamide, C16:1-Ethanolamide (Delta 9) | Hexadecenoyl Ethanolamide, C16:1-Ethanolamide (Delta 9) [extracellular] => Hexadecenoyl Ethanolamide, C16:1-Ethanolamide (Delta 9) [boundary] | several | - | - | -
EX_hexdeceeth[e]_REV: Exchange of Hexadecenoyl Ethanolamide, C16:1-Ethanolamide (Delta 9) (reversible) | Hexadecenoyl Ethanolamide, C16:1-Ethanolamide (Delta 9) [boundary] => Hexadecenoyl Ethanolamide, C16:1-Ethanolamide (Delta 9) [extracellular] | several | - | - | -
EX_hgentis[e]: Exchange of Homogentisate | homogentisate [extracellular] => homogentisate [boundary] | several | - | - | -
EX_hgentis[e]_REV: Exchange of Homogentisate (reversible) | homogentisate [boundary] => homogentisate [extracellular] | several | - | - | -
EX_lineth[e]: Exchange of Linoleoyl Ethanolamide | Linoleoyl Ethanolamide [extracellular] => Linoleoyl Ethanolamide [boundary] | several | - | - | -
EX_lineth[e]_REV: Exchange of Linoleoyl Ethanolamide (reversible) | Linoleoyl Ethanolamide [boundary] => Linoleoyl Ethanolamide [extracellular] | several | - | - | -
EX_Nacasp[e]: Exchange of N-Acetyl-L-Aspartate | N-acetyl-L-aspartate [extracellular] => N-acetyl-L-aspartate [boundary] | several | - | - | -
EX_Nacasp[e]_REV: Exchange of N-Acetyl-L-Aspartate (reversible) | N-acetyl-L-aspartate [boundary] => N-acetyl-L-aspartate [extracellular] | several | - | - | -
EX_oleth[e]: Exchange of Oleoyl Ethanolamide | Oleoyl Ethanolamide [extracellular] => Oleoyl Ethanolamide [boundary] | several | - | - | -
EX_oleth[e]_REV: Exchange of Oleoyl Ethanolamide (reversible) | Oleoyl Ethanolamide [boundary] => Oleoyl Ethanolamide [extracellular] | several | - | - | -
EX_pchol2linl_hs[e]: Exchange of 2-Linoleoylglycerophosphocholine | 2-Linoleoylglycerophosphocholine [extracellular] => 2-Linoleoylglycerophosphocholine [boundary] | several | - | - | -
EX_pchol2linl_hs[e]_REV: Exchange of 2-Linoleoylglycerophosphocholine (reversible) | 2-Linoleoylglycerophosphocholine [boundary] => 2-Linoleoylglycerophosphocholine [extracellular] | several | - | - | -
EX_pchol2ole_hs[e]: Exchange of 2-Oleoylglycerophosphocholine | 2-Oleoylglycerophosphocholine [extracellular] => 2-Oleoylglycerophosphocholine [boundary] | several | - | - | -
EX_pchol2ole_hs[e]_REV: Exchange of 2-Oleoylglycerophosphocholine (reversible) | 2-Oleoylglycerophosphocholine [boundary] => 2-Oleoylglycerophosphocholine [extracellular] | several | - | - | -
EX_pchol2ste_hs[e]: Exchange of 2-Stearoylglycerophosphocholine | 2-Stearoylglycerophosphocholine [extracellular] => 2-Stearoylglycerophosphocholine [boundary] | several | - | - | -
EX_pchol2ste_hs[e]_REV: Exchange of 2-Stearoylglycerophosphocholine (reversible) | 2-Stearoylglycerophosphocholine [boundary] => 2-Stearoylglycerophosphocholine [extracellular] | several | - | - | -
EX_pcholar_hs[e]: Exchange of 1-Arachidonoyl-Glycero-3-Phosphocholine | 1-Arachidonoyl-Glycero-3-Phosphocholine [extracellular] => 1-Arachidonoyl-Glycero-3-Phosphocholine [boundary] | several | - | - | -
EX_pcholar_hs[e]_REV: Exchange of 1-Arachidonoyl-Glycero-3-Phosphocholine (reversible) | 1-Arachidonoyl-Glycero-3-Phosphocholine [boundary] => 1-Arachidonoyl-Glycero-3-Phosphocholine [extracellular] | several | - | - | -
EX_pcholdoc_hs[e]: Exchange of 1-Docosahexaenoylglycerophosphocholine | 1-Docosahexaenoylglycerophosphocholine [extracellular] => 1-Docosahexaenoylglycerophosphocholine [boundary] | several | - | - | -
EX_pcholdoc_hs[e]_REV: Exchange of 1-Docosahexaenoylglycerophosphocholine (reversible) | 1-Docosahexaenoylglycerophosphocholine [boundary] => 1-Docosahexaenoylglycerophosphocholine [extracellular] | several | - | - | -